# Teichoic acid biosynthesis - Lysinibacillus sp. 2017
KEGG pathway lyz00552
Organism: Lysinibacillus sp. 2017 (Prokaryotes > Bacteria > Bacilli > Lysinibacillus)
The steps and any description are KEGG's general ones. This genome's genes are matched to them by orthology.
Class: Metabolism > Glycan biosynthesis and metabolism

## Reactions
* di-trans,poly-cis-Undecaprenyl diphosphate => di-trans,poly-cis-Undecaprenyl phosphate. di-trans,poly-cis-Undecaprenyl diphosphate + H2O <=> di-trans,poly-cis-Undecaprenyl phosphate + Orthophosphate (R05627, EC 3.6.1.27). Catalysed by undecaprenyl-diphosphatase: DCE79_01510, DCE79_01895; undecaprenyl-diphosphatase: DCE79_17135.
* UDP-N-acetyl-D-glucosamine + di-trans,poly-cis-Undecaprenyl phosphate => N-Acetyl-alpha-D-glucosaminyl-diphospho-ditrans,octacis-undecaprenol. UDP-N-acetyl-D-glucosamine + di-trans,poly-cis-Undecaprenyl phosphate <=> N-Acetyl-alpha-D-glucosaminyl-diphospho-ditrans,octacis-undecaprenol + UMP (R12859, EC 2.7.8.33). Catalysed by UDP-GlcNAc:undecaprenyl-phosphate/decaprenyl-phosphate GlcNAc-1-phosphate transferase: DCE79_02770.
* N-Acetyl-alpha-D-glucosaminyl-diphospho-ditrans,octacis-undecaprenol + UDP-N-acetyl-D-mannosamine => N-Acetyl-beta-D-mannosaminyl-(1->4)-N-acetyl-alpha-D-glucosaminyl-diphospho-ditrans,octacis-undecaprenol. UDP-N-acetyl-D-mannosamine + N-Acetyl-alpha-D-glucosaminyl-diphospho-ditrans,octacis-undecaprenol <=> N-Acetyl-beta-D-mannosaminyl-(1->4)-N-acetyl-alpha-D-glucosaminyl-diphospho-ditrans,octacis-undecaprenol + UDP (R06129, EC 2.4.1.187). Catalysed by N-acetylglucosaminyldiphosphoundecaprenol N-acetyl-beta-D-mannosaminyltransferase: DCE79_02520.
* UDP-N-acetyl-alpha-D-glucosamine => UDP-2-acetamido-4-dehydro-2,6-dideoxyglucose. UDP-N-acetyl-alpha-D-glucosamine <=> UDP-2-acetamido-4-dehydro-2,6-dideoxyglucose + H2O (R10266, EC 4.2.1.135). Catalysed by UDP-N-acetylglucosamine 4,6-dehydratase: DCE79_04790.
* Phosphatidylglycerol + Glc2-DAG => GroP-Glc2DAG. Phosphatidylglycerol + Glc2-DAG <=> 1,2-Diacyl-sn-glycerol + GroP-Glc2DAG (R12900, EC 2.7.8.20). Catalysed by lipoteichoic acid synthase: DCE79_11715, DCE79_11525.
* Phosphatidylglycerol + GroP-Glc2DAG => Polyglycerolphosphate lipoteichoic acid. n Phosphatidylglycerol + GroP-Glc2DAG <=> n 1,2-Diacyl-sn-glycerol + Polyglycerolphosphate lipoteichoic acid (R12901). Catalysed by lipoteichoic acid synthase: DCE79_11715, DCE79_11525.
* Phosphatidylglycerol + GroP-Gal-Glc-DAG => Polyglycerolphosphate lipoteichoic acid. n Phosphatidylglycerol + GroP-Gal-Glc-DAG <=> n 1,2-Diacyl-sn-glycerol + Polyglycerolphosphate lipoteichoic acid (R12813). Catalysed by lipoteichoic acid synthase: DCE79_11715, DCE79_11525.

## Other genes on the map
* DCE79_09785: transcriptional regulator [K01005; EC 2.7.8.-]
* DCE79_08910: transcriptional regulator [K01005; EC 2.7.8.-]
* DCE79_02775: transcriptional regulator [K01005; EC 2.7.8.-]
* DCE79_04775: LytR family transcriptional regulator [K01005; EC 2.7.8.-]
